glucose and glucose-1-phosphate degradation in an organism or community that the file does not name
Subsystem of filtered-Reactions.tbl (DriesClose/Validation-PaRMMoSaHN), a genome-scale metabolic model of an organism or community that the file does not name. It holds 3 reactions and 1 gene.

- D-Glucose + ATP → H+ + ADP + D-glucose-6-phosphate in the cytosol. ATP:D-glucose 6-phosphotransferase (EC 2.7.1.1, 2.7.1.2), encoded by KDHFCO_11945. KEGG R00299; MetaNetX MNXR100612.
- beta-D-Glucose + ATP → H+ + ADP + beta-D-Glucose 6-phosphate in the cytosol. ATP:beta-D-glucose 6-phosphotransferase (EC 2.7.1.1, 2.7.1.2), encoded by KDHFCO_11945. KEGG R01600; MetaNetX MNXR107081.
- ATP + ALPHA-D-GLUCOSE → H+ + ADP + 6-O-phosphonato-alpha-D-glucopyranose in the cytosol. ATP:alpha-D-glucose 6-phosphotransferase (EC 2.7.1.1, 2.7.1.2), encoded by KDHFCO_11945.